A KEGG organism pathway
Organism: Rhodococcus sp. RDE2 (Prokaryotes > Bacteria > Actinomycetota > Rhodococcus)
Derived from the reference map by orthology, which does not show that the pathway is active here.
Only part of this genome's gene assignments is listed here. (part 2 of 2)

## Further reactions
Porphobilinogen <=> Hydroxymethylbilane. 4 Porphobilinogen + H2O <=> Hydroxymethylbilane + 4 Ammonia (R00084, EC 2.5.1.61). Catalysed by hydroxymethylbilane synthase: hemC (RDE2_36960).
Hydroxymethylbilane <=> Uroporphyrinogen III. Hydroxymethylbilane <=> Uroporphyrinogen III + H2O (R03165, EC 4.2.1.75). Catalysed by uroporphyrinogen-III synthase: RDE2_33040; uroporphyrinogen III methyltransferase / synthase: RDE2_36950.
Uroporphyrinogen III <=> Precorrin 2. 2 S-Adenosyl-L-methionine + Uroporphyrinogen III <=> 2 S-Adenosyl-L-homocysteine + Precorrin 2 (R03194, EC 2.1.1.107). Catalysed by uroporphyrin-III C-methyltransferase / precorrin-2 dehydrogenase / sirohydrochlorin ferrochelatase: cobA (RDE2_19660); uroporphyrinogen III methyltransferase / synthase: RDE2_36950.
Precorrin 2 <=> Sirohydrochlorin. Precorrin 2 + NAD+ <=> Sirohydrochlorin + NADH + H+ (R03947, EC 1.3.1.76). Catalysed by uroporphyrin-III C-methyltransferase / precorrin-2 dehydrogenase / sirohydrochlorin ferrochelatase: cobA.
Isocitrate <=> Glyoxylate. Isocitrate <=> Succinate + Glyoxylate (R00479, EC 4.1.3.1). Catalysed by isocitrate/methylisocitrate lyase: aceA (RDE2_37780).
3-Phospho-D-glycerate <=> 3-Phosphonooxypyruvate. 3-Phospho-D-glycerate + NAD+ <=> 3-Phosphonooxypyruvate + NADH + H+ (R01513, EC 1.1.1.95). Catalysed by D-3-phosphoglycerate dehydrogenase / 2-oxoglutarate reductase: serA (RDE2_31650).
D-Fructose 6-phosphate <=> D-Erythrose 4-phosphate. D-Fructose 6-phosphate + Orthophosphate <=> Acetyl phosphate + D-Erythrose 4-phosphate + H2O (R00761, EC 4.1.2.22). Catalysed by xylulose-5-phosphate/fructose-6-phosphate phosphoketolase: xfp (RDE2_25910).
D-Fructose 6-phosphate <=> D-Fructose 1,6-bisphosphate. Diphosphate + D-Fructose 6-phosphate <=> Orthophosphate + D-Fructose 1,6-bisphosphate (R00764, EC 2.7.1.90). Catalysed by ATP-dependent phosphofructokinase / diphosphate-dependent phosphofructokinase: pfkA.
D-Ribose 5-phosphate <=> 5-Phospho-alpha-D-ribose 1-diphosphate. ATP + D-Ribose 5-phosphate <=> AMP + 5-Phospho-alpha-D-ribose 1-diphosphate (R01049, EC 2.7.6.1). Catalysed by ribose-phosphate pyrophosphokinase: prs (RDE2_11350).
L-Serine <=> O-Acetyl-L-serine. L-Serine + Acetyl-CoA <=> O-Acetyl-L-serine + CoA (R00586, EC 2.3.1.30). Catalysed by serine O-acetyltransferase: RDE2_42370.
L-Serine <=> 5,10-Methylenetetrahydromethanopterin. L-Serine + 5,6,7,8-Tetrahydromethanopterin <=> 5,10-Methylenetetrahydromethanopterin + Glycine + H2O (R09099, EC 2.1.2.1). Catalysed by glycine hydroxymethyltransferase: glyA.
2-Phospho-D-glycerate <=> 3-Phospho-D-glycerate (R01518, EC 5.4.2.11). Catalysed by 2,3-bisphosphoglycerate-dependent phosphoglycerate mutase: gpmA (RDE2_37140).
alpha-D-Glucose 6-phosphate <=> beta-D-Fructose 6-phosphate (R02740, EC 5.3.1.9). Catalysed by glucose-6-phosphate isomerase: pgi_1, pgi_2.
Toluate <=> cis-1,2-Dihydroxy-4-methylcyclohexa-3,5-diene-1-carboxylate. Toluate + Oxygen + NADPH + H+ <=> cis-1,2-Dihydroxy-4-methylcyclohexa-3,5-diene-1-carboxylate + NADP+ (R05291, EC 1.14.12.-). Catalysed by benzoate/toluate 1,2-dioxygenase subunit alpha: RDE2_47690; benzoate/toluate 1,2-dioxygenase subunit beta: RDE2_47700; benzoate/toluate 1,2-dioxygenase reductase component: RDE2_47710.
cis-1,2-Dihydroxy-4-methylcyclohexa-3,5-diene-1-carboxylate <=> 4-Methylcatechol. cis-1,2-Dihydroxy-4-methylcyclohexa-3,5-diene-1-carboxylate + NADP+ <=> 4-Methylcatechol + CO2 + NADPH + H+ (R05293, EC 1.3.1.67). Catalysed by dihydroxycyclohexadiene carboxylate dehydrogenase: benD.
Homogentisate <=> 4-Maleylacetoacetate. Homogentisate + Oxygen <=> 4-Maleylacetoacetate (R02519, EC 1.13.11.5). Catalysed by homogentisate 1,2-dioxygenase: hmgA (RDE2_05840), RDE2_46540.
2,5-Dihydroxybenzoate <=> Maleylpyruvate. 2,5-Dihydroxybenzoate + Oxygen <=> Maleylpyruvate (R02656, EC 1.13.11.4). Catalysed by gentisate 1,2-dioxygenase: RDE2_14520.
3,4-Dihydroxybenzoate <=> 3-Carboxy-cis,cis-muconate. 3,4-Dihydroxybenzoate + Oxygen <=> 3-Carboxy-cis,cis-muconate (R01631, EC 1.13.11.3). Catalysed by protocatechuate 3,4-dioxygenase, alpha subunit: pcaG (RDE2_18940); protocatechuate 3,4-dioxygenase, beta subunit: RDE2_18950.
4-Nitrophenol <=> 4-Nitrocatechol. 4-Nitrophenol + Oxygen + NADH + H+ <=> 4-Nitrocatechol + NAD+ + H2O (R03023, EC 1.14.13.29). Catalysed by 4-nitrophenol 2-monooxygenase: RDE2_45230.
4-Hydroxybenzoate <=> 3,4-Dihydroxybenzoate. 4-Hydroxybenzoate + Oxygen + NADPH + H+ <=> 3,4-Dihydroxybenzoate + NADP+ + H2O (R01298, EC 1.14.13.2). Catalysed by p-hydroxybenzoate 3-monooxygenase: pobA (RDE2_49150).
3-Hydroxybenzoate <=> 2,5-Dihydroxybenzoate. 3-Hydroxybenzoate + Oxygen + NADH + H+ <=> 2,5-Dihydroxybenzoate + NAD+ + H2O (R02589, EC 1.14.13.24). Catalysed by 3-hydroxybenzoate 6-monooxygenase: RDE2_14490.
Benzoate <=> (1R,6S)-1,6-Dihydroxycyclohexa-2,4-diene-1-carboxylate. Benzoate + NADPH + H+ + Oxygen <=> (1R,6S)-1,6-Dihydroxycyclohexa-2,4-diene-1-carboxylate + NADP+ (R05622, EC 1.14.12.10). Catalysed by benzoate/toluate 1,2-dioxygenase subunit alpha: RDE2_47690; benzoate/toluate 1,2-dioxygenase subunit beta: RDE2_47700; benzoate/toluate 1,2-dioxygenase reductase component: RDE2_47710.
Methylamine <=> Formaldehyde. Methylamine + H2O + 2 Amicyanin <=> Formaldehyde + Ammonia + 2 Reduced amicyanin + 2 H+ (R00606, EC 1.4.9.1). Catalysed by methylamine dehydrogenase light chain: RDE2_01320.
3-Hydroxybenzaldehyde <=> 3-Hydroxybenzoate. 3-Hydroxybenzaldehyde + NAD+ + H2O <=> 3-Hydroxybenzoate + NADH + H+ (R07667, EC 1.2.1.28). Catalysed by benzaldehyde dehydrogenase (NAD): RDE2_12520.
4-Hydroxybenzaldehyde <=> 4-Hydroxybenzoate. 4-Hydroxybenzaldehyde + NAD+ + H2O <=> 4-Hydroxybenzoate + NADH + H+ (R01293, EC 1.2.1.28). Catalysed by benzaldehyde dehydrogenase (NAD): RDE2_12520.
D-Gluconic acid <=> 6-Phospho-D-gluconate. ATP + D-Gluconic acid <=> ADP + 6-Phospho-D-gluconate (R01737, EC 2.7.1.12). Catalysed by gluconokinase: aroK_2 (RDE2_41920).
Pimeloyl-CoA <=> 6-Carboxyhex-2-enoyl-CoA. Pimeloyl-CoA + NAD+ <=> 6-Carboxyhex-2-enoyl-CoA + NADH + H+ (R05311, EC 1.3.1.62). Catalysed by pimeloyl-CoA dehydrogenase large subunit: RDE2_49650.
3-Hydroxypimeloyl-CoA <=> 3-Oxopimeloyl-CoA. 3-Hydroxypimeloyl-CoA + NAD+ <=> 3-Oxopimeloyl-CoA + NADH + H+ (R05305, EC 1.1.1.35). Catalysed by 3-hydroxyacyl-CoA dehydrogenase / enoyl-CoA hydratase / 3-hydroxybutyryl-CoA epimerase: RDE2_03260.
3-Oxopimeloyl-CoA <=> Glutaryl-CoA. 3-Oxopimeloyl-CoA + CoA <=> Glutaryl-CoA + Acetyl-CoA (R05586, EC 2.3.1.16). Catalysed by acetyl-CoA acyltransferase: RDE2_05210, fadA_2.
Xanthine <=> Urate. Xanthine + NAD+ + H2O <=> Urate + NADH + H+ (R02103, EC 1.17.1.4). Catalysed by xanthine dehydrogenase YagR molybdenum-binding subunit: RDE2_32310; xanthine dehydrogenase YagS FAD-binding subunit: RDE2_32320; xanthine dehydrogenase YagT iron-sulfur-binding subunit: RDE2_32330.
(S)-Allantoin <=> Allantoate. (S)-Allantoin + H2O <=> Allantoate (R02425, EC 3.5.2.5). Catalysed by allantoinase: allB (RDE2_12930).
Allantoate <=> (S)-Ureidoglycolate + Urea. Allantoate + H2O <=> (S)-Ureidoglycolate + Urea (R02422, EC 3.5.3.4). Catalysed by allantoicase: alc (RDE2_12940).
Urea <=> HCO3- + Ammonia. Urea + 2 H2O <=> HCO3- + 2 Ammonia (R13420, EC 3.5.1.5). Catalysed by urease subunit alpha: ureC (RDE2_24040); urease subunit beta: ureB (RDE2_24050); urease subunit gamma: ureA (RDE2_24060).
Ammonia <=> L-Glutamine. ATP + L-Glutamate + Ammonia <=> ADP + Orthophosphate + L-Glutamine (R00253, EC 6.3.1.2). Catalysed by glutamine synthetase: RDE2_30400, glnA (RDE2_30450).
(S)-Allantoin <=> (R)(-)-Allantoin (R03925, EC 5.1.99.3). Catalysed by allantoin racemase: RDE2_08510.
Acrylic acid <=> Propenoyl-CoA. Acetyl-CoA + Acrylic acid <=> Acetate + Propenoyl-CoA (R05509, EC 2.8.3.12). Catalysed by glutaconate CoA-transferase, subunit A: RDE2_43050; glutaconate CoA-transferase, subunit B: gctB (RDE2_43060).
3'-Phosphoadenylyl sulfate <=> Adenylyl sulfate. 3'-Phosphoadenylyl sulfate + H2O <=> Adenylyl sulfate + Orthophosphate (R00508, EC 3.1.3.7). Catalysed by 3'(2'), 5'-bisphosphate nucleotidase: RDE2_17000; bifunctional oligoribonuclease and PAP phosphatase NrnA: RDE2_19790.
O-Succinyl-L-homoserine + Hydrogen sulfide <=> L-Homocysteine + Succinate (R01288, EC 2.5.1.48, 2.5.1.-). Catalysed by cystathionine gamma-synthase: RDE2_11750; O-succinylhomoserine sulfhydrylase: metZ (RDE2_38910).
3-Oxoadipate <=> 2-Maleylacetate. 3-Oxoadipate + NAD+ <=> 2-Maleylacetate + NADH + H+ (R02988, EC 1.3.1.32). Catalysed by maleylacetate reductase: macA (RDE2_11030).
3-Oxoadipate <=> 2-Maleylacetate. 3-Oxoadipate + NADP+ <=> 2-Maleylacetate + NADPH + H+ (R02989, EC 1.3.1.32). Catalysed by maleylacetate reductase: macA.
Methanethiol <=> Hydrogen sulfide. Methanethiol + Oxygen + H2O <=> Hydrogen sulfide + Formaldehyde + Hydrogen peroxide (R01851, EC 1.8.3.4). Catalysed by methanethiol oxidase: RDE2_24670.
UDP-glucose <=> UDP-glucuronate. UDP-glucose + H2O + 2 NAD+ <=> UDP-glucuronate + 2 NADH + 2 H+ (R00286, EC 1.1.1.22). Catalysed by UDPglucose 6-dehydrogenase: RDE2_40390.
O-Phospho-L-serine <=> L-Serine. O-Phospho-L-serine + H2O <=> L-Serine + Orthophosphate (R00582, EC 3.1.3.3). Catalysed by phosphoserine phosphatase: RDE2_32150.
Ethanol <=> Acetaldehyde. Ethanol + NADP+ <=> Acetaldehyde + NADPH + H+ (R00746, EC 1.1.1.2). Catalysed by alcohol dehydrogenase (NADP+): adh_1 (RDE2_37750).
D-Fructose 1-phosphate <=> Glycerone phosphate. D-Fructose 1-phosphate <=> Glycerone phosphate + D-Glyceraldehyde (R02568, EC 4.1.2.13). Catalysed by fructose-bisphosphate aldolase, class II: RDE2_39690.
beta-D-Glucose <=> beta-D-Glucose 6-phosphate. Polyphosphate + beta-D-Glucose <=> Polyphosphate + beta-D-Glucose 6-phosphate (R02187, EC 2.7.1.63). Catalysed by polyphosphate glucokinase: RDE2_20780.
alpha-D-Glucose <=> alpha-D-Glucose 6-phosphate. Polyphosphate + alpha-D-Glucose <=> Polyphosphate + alpha-D-Glucose 6-phosphate (R02189, EC 2.7.1.63). Catalysed by polyphosphate glucokinase: RDE2_20780.
D-Glucose 1-phosphate <=> alpha-D-Glucose 6-phosphate (R00959, EC 5.4.2.2). Catalysed by phosphoglucomutase: pgm (RDE2_32660).
Benzoyl phosphate <=> Benzoate. Benzoyl phosphate + H2O <=> Benzoate + Orthophosphate (R01421, EC 3.6.1.7). Catalysed by acylphosphatase: acyP (RDE2_18980).
Cholesterol <=> Cholest-4-en-3-one. Cholesterol + Oxygen <=> Cholest-4-en-3-one + Hydrogen peroxide (R01459, EC 1.1.3.6). Catalysed by cholesterol oxidase: RDE2_08330.
Pyridoxamine <=> Pyridoxal. Pyridoxamine + H2O + Oxygen <=> Pyridoxal + Ammonia + Hydrogen peroxide (R01710, EC 1.4.3.5). Catalysed by pyridoxamine 5'-phosphate oxidase: pdxH_1 (RDE2_09260), pdxH_2 (RDE2_11190).
Pyridoxine <=> Pyridoxal. Pyridoxine + Oxygen <=> Pyridoxal + Hydrogen peroxide (R01711, EC 1.4.3.5). Catalysed by pyridoxamine 5'-phosphate oxidase: pdxH_1, pdxH_2.
L-Homoserine <=> O-Phospho-L-homoserine. ATP + L-Homoserine <=> ADP + O-Phospho-L-homoserine (R01771, EC 2.7.1.39). Catalysed by homoserine kinase: thrB (RDE2_17090).
O-Phospho-L-homoserine <=> L-Threonine. O-Phospho-L-homoserine + H2O <=> L-Threonine + Orthophosphate (R01466, EC 4.2.3.1). Catalysed by threonine synthase: thrC (RDE2_17080).
L-Homoserine <=> L-Aspartate 4-semialdehyde. L-Homoserine + NAD+ <=> L-Aspartate 4-semialdehyde + NADH + H+ (R01773, EC 1.1.1.3). Catalysed by homoserine dehydrogenase: RDE2_17070.
L-Homoserine <=> L-Aspartate 4-semialdehyde. L-Homoserine + NADP+ <=> L-Aspartate 4-semialdehyde + NADPH + H+ (R01775, EC 1.1.1.3). Catalysed by homoserine dehydrogenase: RDE2_17070.
L-Homoserine <=> O-Succinyl-L-homoserine. Succinyl-CoA + L-Homoserine <=> CoA + O-Succinyl-L-homoserine (R01777, EC 2.3.1.46). Catalysed by homoserine O-acetyltransferase/O-succinyltransferase: metX (RDE2_34350), RDE2_45770.
Androstenedione <=> Androsta-1,4-diene-3,17-dione. Androstenedione + Acceptor <=> Androsta-1,4-diene-3,17-dione + Reduced acceptor (R09884, EC 1.3.99.4). Catalysed by 3-oxosteroid 1-dehydrogenase: RDE2_39990.
3-[(3aS,4S,7aS)-7a-Methyl-1,5-dioxo-octahydro-1H-inden-4-yl]propanoyl-CoA <=> 3-[(3aS,4S,5R,7aS)-5-Hydroxy-7a-methyl-1-oxooctahydro-1H-inden-4-yl]propanoyl-CoA (R13475, EC 1.1.-.-). Catalysed by hydroxylacyl dehydrogenase: RDE2_05190.
(S)-Lactate <=> Pyruvate. (S)-Lactate + NAD+ <=> Pyruvate + NADH + H+ (R00703, EC 1.1.1.27). Catalysed by L-lactate dehydrogenase: ldh (RDE2_21040).
N-Succinyl-LL-2,6-diaminoheptanedioate <=> LL-2,6-Diaminoheptanedioate. N-Succinyl-LL-2,6-diaminoheptanedioate + H2O <=> Succinate + LL-2,6-Diaminoheptanedioate (R02734, EC 3.5.1.18). Catalysed by succinyl-diaminopimelate desuccinylase: dapE (RDE2_13350).
LL-2,6-Diaminoheptanedioate <=> meso-2,6-Diaminoheptanedioate (R02735, EC 5.1.1.7). Catalysed by diaminopimelate epimerase: dapF (RDE2_20380).
D-Fructose <=> D-Fructose 1-phosphate. Protein N(pi)-phospho-L-histidine + D-Fructose <=> Protein histidine + D-Fructose 1-phosphate (R03232, EC 2.7.1.202). Catalysed by fructose PTS system EIIBC or EIIC component: RDE2_20420.
2-Carboxy-2,5-dihydro-5-oxofuran-2-acetate <=> 3-Carboxy-cis,cis-muconate (R03307, EC 5.5.1.2). Catalysed by 3-carboxy-cis,cis-muconate cycloisomerase: RDE2_47310.
3-Hydroxy-2-methylpyridine-5-carboxylate <=> 2-(Acetamidomethylene)succinate. 3-Hydroxy-2-methylpyridine-5-carboxylate + Oxygen + NADH + H+ <=> 2-(Acetamidomethylene)succinate + NAD+ (R03385, EC 1.14.13.242). Catalysed by 2-methyl-3-hydroxypyridine 5-carboxylic acid dioxygenase: RDE2_45540.
3-Hydroxy-2-methylpyridine-5-carboxylate <=> 2-(Acetamidomethylene)succinate. 3-Hydroxy-2-methylpyridine-5-carboxylate + Oxygen + NADPH + H+ <=> 2-(Acetamidomethylene)succinate + NADP+ (R03386, EC 1.14.13.242). Catalysed by 2-methyl-3-hydroxypyridine 5-carboxylic acid dioxygenase: RDE2_45540.
2-Carboxy-2,5-dihydro-5-oxofuran-2-acetate <=> 2-Oxo-2,3-dihydrofuran-5-acetate. 2-Carboxy-2,5-dihydro-5-oxofuran-2-acetate <=> 2-Oxo-2,3-dihydrofuran-5-acetate + CO2 (R03470, EC 4.1.1.44). Catalysed by 3-oxoadipate enol-lactonase / 4-carboxymuconolactone decarboxylase: RDE2_47320.
D-Allose 6-phosphate <=> D-Allulose 6-phosphate (R09030, EC 5.3.1.6). Catalysed by ribose 5-phosphate isomerase B: rpiB.
3-Hydroxy-3-(4-methylpent-3-en-1-yl)glutaryl-CoA <=> 7-Methyl-3-oxo-6-octenoyl-CoA. 3-Hydroxy-3-(4-methylpent-3-en-1-yl)glutaryl-CoA <=> 7-Methyl-3-oxo-6-octenoyl-CoA + Acetate (R08090, EC 4.1.3.4). Catalysed by hydroxymethylglutaryl-CoA lyase: RDE2_14340.
7-Methyl-3-oxo-6-octenoyl-CoA <=> 5-Methylhex-4-enoyl-CoA + Acetyl-CoA. 7-Methyl-3-oxo-6-octenoyl-CoA + CoA <=> 5-Methylhex-4-enoyl-CoA + Acetyl-CoA (R08091, EC 2.3.1.16). Catalysed by acetyl-CoA acyltransferase: RDE2_05210, fadA_2.
(2E)-5-Methylhexa-2,4-dienoyl-CoA <=> 3-Hydroxy-5-methylhex-4-enoyl-CoA. (2E)-5-Methylhexa-2,4-dienoyl-CoA + H2O <=> 3-Hydroxy-5-methylhex-4-enoyl-CoA (R08093, EC 4.2.1.17). Catalysed by enoyl-CoA hydratase: RDE2_16920, paaG_3; 3-hydroxyacyl-CoA dehydrogenase / enoyl-CoA hydratase / 3-hydroxybutyryl-CoA epimerase: RDE2_03260.
3-Hydroxy-5-methylhex-4-enoyl-CoA <=> 5-Methyl-3-oxo-4-hexenoyl-CoA. 3-Hydroxy-5-methylhex-4-enoyl-CoA + NAD+ <=> 5-Methyl-3-oxo-4-hexenoyl-CoA + NADH + H+ (R08094, EC 1.1.1.35). Catalysed by 3-hydroxyacyl-CoA dehydrogenase / enoyl-CoA hydratase / 3-hydroxybutyryl-CoA epimerase: RDE2_03260.
5-Methyl-3-oxo-4-hexenoyl-CoA <=> 3-Methylcrotonyl-CoA. 5-Methyl-3-oxo-4-hexenoyl-CoA + CoA <=> 3-Methylcrotonyl-CoA + Acetyl-CoA (R08095, EC 2.3.1.16). Catalysed by acetyl-CoA acyltransferase: RDE2_05210, fadA_2.
2-Chloromaleylacetate <=> 2-Maleylacetate. 2-Chloromaleylacetate + NADH <=> 2-Maleylacetate + NAD+ + Cl- (R05355, EC 1.3.1.32). Catalysed by maleylacetate reductase: macA.
O-Phospho-L-serine <=> 3-Phosphonooxypyruvate. O-Phospho-L-serine + 2-Oxoglutarate <=> 3-Phosphonooxypyruvate + L-Glutamate (R04173, EC 2.6.1.52). Catalysed by phosphoserine aminotransferase: serC (RDE2_09240).
2,3,4,5-Tetrahydrodipicolinate <=> (2S,4S)-4-Hydroxy-2,3,4,5-tetrahydrodipicolinate. 2,3,4,5-Tetrahydrodipicolinate + NAD+ + H2O <=> (2S,4S)-4-Hydroxy-2,3,4,5-tetrahydrodipicolinate + NADH + H+ (R04198, EC 1.17.1.8). Catalysed by 4-hydroxy-tetrahydrodipicolinate reductase: dapB_1 (RDE2_20020).
2,3,4,5-Tetrahydrodipicolinate <=> (2S,4S)-4-Hydroxy-2,3,4,5-tetrahydrodipicolinate. 2,3,4,5-Tetrahydrodipicolinate + NADP+ + H2O <=> (2S,4S)-4-Hydroxy-2,3,4,5-tetrahydrodipicolinate + NADPH + H+ (R04199, EC 1.17.1.8). Catalysed by 4-hydroxy-tetrahydrodipicolinate reductase: dapB_1.
3-Chloro-cis,cis-muconate <=> Protoanemonin. 3-Chloro-cis,cis-muconate <=> Protoanemonin + Hydrochloric acid + CO2 (R05390, EC 5.5.1.1). Catalysed by muconate cycloisomerase: RDE2_47590.
Protoanemonin <=> cis-Acetylacrylate. Protoanemonin + H2O <=> cis-Acetylacrylate (R05510, EC 3.1.1.45). Catalysed by carboxymethylenebutenolidase: RDE2_42990.
2-Bromomaleylacetate <=> 2-Maleylacetate. 2-Bromomaleylacetate + NADH + H+ <=> 2-Maleylacetate + NAD+ + Bromide (R07781, EC 1.3.1.32). Catalysed by maleylacetate reductase: macA.
2,3,4,5-Tetrahydrodipicolinate <=> N-Succinyl-2-L-amino-6-oxoheptanedioate. Succinyl-CoA + 2,3,4,5-Tetrahydrodipicolinate + H2O <=> CoA + N-Succinyl-2-L-amino-6-oxoheptanedioate (R04365, EC 2.3.1.117). Catalysed by 2,3,4,5-tetrahydropyridine-2,6-dicarboxylate N-succinyltransferase: dapD (RDE2_13340).
N-Succinyl-LL-2,6-diaminoheptanedioate <=> N-Succinyl-2-L-amino-6-oxoheptanedioate. N-Succinyl-LL-2,6-diaminoheptanedioate + 2-Oxoglutarate <=> N-Succinyl-2-L-amino-6-oxoheptanedioate + L-Glutamate (R04475, EC 2.6.1.17). Catalysed by acetylornithine/N-succinyldiaminopimelate aminotransferase: argD (RDE2_27610); N-succinyldiaminopimelate aminotransferase: RDE2_08710.
cis-4-Carboxymethylenebut-2-en-4-olide <=> 2-Maleylacetate. cis-4-Carboxymethylenebut-2-en-4-olide + H2O <=> 2-Maleylacetate (R03893, EC 3.1.1.45). Catalysed by carboxymethylenebutenolidase: RDE2_42990.
Chloroacetaldehyde <=> Chloroacetic acid. Chloroacetaldehyde + NAD+ + H2O <=> Chloroacetic acid + NADH + H+ (R05286, EC 1.2.1.3). Catalysed by aldehyde dehydrogenase (NAD+): aldA.
Chloroacetic acid <=> Glycolate. Chloroacetic acid + H2O <=> Glycolate + Hydrochloric acid (R05287, EC 3.8.1.2). Catalysed by 2-haloacid dehalogenase: RDE2_39570.
4-Methylmuconolactone <=> 3-Methyl-cis,cis-hexadienedioate (R05300, EC 5.5.1.1). Catalysed by muconate cycloisomerase: RDE2_47590.
trans-3-Chloroallyl aldehyde <=> trans-3-Chloroacrylic acid. trans-3-Chloroallyl aldehyde + H2O <=> trans-3-Chloroacrylic acid + 2 H+ (R05237, EC 1.2.1.3). Catalysed by aldehyde dehydrogenase (NAD+): aldA.
cis-3-Chloroallyl aldehyde <=> cis-3-Chloroacrylic acid. cis-3-Chloroallyl aldehyde + H2O <=> cis-3-Chloroacrylic acid + 2 H+ (R05238, EC 1.2.1.3). Catalysed by aldehyde dehydrogenase (NAD+): aldA.
Benzoylacetyl-CoA <=> Benzoyl-CoA. Benzoylacetyl-CoA + CoA <=> Benzoyl-CoA + Acetyl-CoA (R05506, EC 2.3.1.16). Catalysed by acetyl-CoA acyltransferase: RDE2_05210, fadA_2.
3-(2,3-Dihydroxyphenyl)propanoate <=> 2-Hydroxy-6-oxonona-2,4-diene-1,9-dioate. 3-(2,3-Dihydroxyphenyl)propanoate + Oxygen <=> 2-Hydroxy-6-oxonona-2,4-diene-1,9-dioate (R04376, EC 1.13.11.16). Catalysed by 2,3-dihydroxyphenylpropionate 1,2-dioxygenase: mhpB.
Phenylpropanoate <=> trans-Cinnamate. Phenylpropanoate + NAD+ <=> trans-Cinnamate + NADH + H+ (R02252, EC 1.3.1.31). Catalysed by 2-enoate reductase: RDE2_06780.
3-(3-Hydroxyphenyl)propanoic acid <=> 3-(2,3-Dihydroxyphenyl)propanoate. 3-(3-Hydroxyphenyl)propanoic acid + Oxygen + NADH + H+ <=> 3-(2,3-Dihydroxyphenyl)propanoate + H2O + NAD+ (R06786, EC 1.14.13.127). Catalysed by 3-(3-hydroxy-phenyl)propionate hydroxylase: RDE2_14420.
Phenylpropanoate <=> cis-3-(Carboxy-ethyl)-3,5-cyclo-hexadiene-1,2-diol. Phenylpropanoate + Oxygen + NADH + H+ <=> cis-3-(Carboxy-ethyl)-3,5-cyclo-hexadiene-1,2-diol + NAD+ (R06782, EC 1.14.12.19). Catalysed by 3-phenylpropionate/trans-cinnamate dioxygenase ferredoxin component: RDE2_03040.
4-Chlorocatechol <=> 3-Chloro-cis,cis-muconate. 4-Chlorocatechol + Oxygen <=> 3-Chloro-cis,cis-muconate (R04258, EC 1.13.11.1). Catalysed by catechol 1,2-dioxygenase: RDE2_47600.
cis-2-Chloro-4-carboxymethylenebut-2-en-1,4-olide <=> 2-Chloromaleylacetate. cis-2-Chloro-4-carboxymethylenebut-2-en-1,4-olide + H2O <=> 2-Chloromaleylacetate (R05511, EC 3.1.1.45). Catalysed by carboxymethylenebutenolidase: RDE2_42990.
trans-4-Carboxymethylenebut-2-en-4-olide <=> 2-Maleylacetate. trans-4-Carboxymethylenebut-2-en-4-olide + H2O <=> 2-Maleylacetate (R06838, EC 3.1.1.45). Catalysed by carboxymethylenebutenolidase: RDE2_42990.
Urea-1-carboxylate <=> CO2. Urea-1-carboxylate + H2O <=> 2 CO2 + 2 Ammonia (R00005, EC 3.5.1.54). Catalysed by allophanate hydrolase: atzF (RDE2_37950).
2,5-Dichloro-carboxymethylenebut-2-en-4-olide <=> 2,5-Dichloro-4-oxohex-2-enedioate. 2,5-Dichloro-carboxymethylenebut-2-en-4-olide + H2O <=> 2,5-Dichloro-4-oxohex-2-enedioate (R06835, EC 3.1.1.45). Catalysed by carboxymethylenebutenolidase: RDE2_42990.
2,5-Dichloro-4-oxohex-2-enedioate <=> 2-Chloro-3-oxoadipate. 2,5-Dichloro-4-oxohex-2-enedioate + 2 NADH + 2 H+ <=> 2-Chloro-3-oxoadipate + Hydrochloric acid + 2 NAD+ (R06848, EC 1.3.1.32). Catalysed by maleylacetate reductase: macA.
Links (R)-(+)-Citronellal and Citronellate. (R)-(+)-Citronellal + NAD+ + H2O <=> Citronellate + NADH + H+ (R08087, EC 1.2.1.-). Catalysed by citronellol/citronellal dehydrogenase: RDE2_44170.
Links (S)-(-)-Citronellal and Citronellate. (S)-(-)-Citronellal + NAD+ + H2O <=> Citronellate + NADH + H+ (R08096, EC 1.2.1.-). Catalysed by citronellol/citronellal dehydrogenase: RDE2_44170.
2-Fluorobenzoate <=> 2-Fluorocyclohexadiene-cis,cis-1,2-diol-1-carboxylate. 2-Fluorobenzoate + NADH + H+ + Oxygen <=> 2-Fluorocyclohexadiene-cis,cis-1,2-diol-1-carboxylate + NAD+ (R08100, EC 1.14.12.10). Catalysed by benzoate/toluate 1,2-dioxygenase subunit alpha: RDE2_47690; benzoate/toluate 1,2-dioxygenase subunit beta: RDE2_47700; benzoate/toluate 1,2-dioxygenase reductase component: RDE2_47710.
2-Fluorobenzoate <=> 6-Fluorocyclohexadiene-cis,cis-1,2-diol-1-carboxylate. 2-Fluorobenzoate + NADH + H+ + Oxygen <=> 6-Fluorocyclohexadiene-cis,cis-1,2-diol-1-carboxylate + NAD+ (R08101, EC 1.14.12.10). Catalysed by benzoate/toluate 1,2-dioxygenase subunit alpha: RDE2_47690; benzoate/toluate 1,2-dioxygenase subunit beta: RDE2_47700; benzoate/toluate 1,2-dioxygenase reductase component: RDE2_47710.
3-Fluorocatechol <=> 2-Fluoro-cis,cis-muconate. 3-Fluorocatechol + Oxygen <=> 2-Fluoro-cis,cis-muconate (R08114, EC 1.13.11.1). Catalysed by catechol 1,2-dioxygenase: RDE2_47600.
5-Fluoromuconolactone <=> 2-Maleylacetate. 5-Fluoromuconolactone + H2O <=> 2-Maleylacetate + Hydrofluoric acid (R08120, EC 3.1.1.45). Catalysed by carboxymethylenebutenolidase: RDE2_42990.
4-Fluorocatechol <=> 3-Fluoro-cis,cis-muconate. 4-Fluorocatechol + Oxygen <=> 3-Fluoro-cis,cis-muconate (R08115, EC 1.13.11.1). Catalysed by catechol 1,2-dioxygenase: RDE2_47600.
3-Fluoro-cis,cis-muconate <=> 4-Fluoromuconolactone (R08116, EC 5.5.1.1). Catalysed by muconate cycloisomerase: RDE2_47590.
4-Fluoromuconolactone <=> 2-Maleylacetate. 4-Fluoromuconolactone + H2O <=> 2-Maleylacetate + Hydrofluoric acid (R08121, EC 3.1.1.45). Catalysed by carboxymethylenebutenolidase: RDE2_42990.
3-Fluorobenzoate <=> 3-Fluorocyclohexadiene-cis,cis-1,2-diol-1-carboxylate. 3-Fluorobenzoate + NADH + Oxygen + H+ <=> 3-Fluorocyclohexadiene-cis,cis-1,2-diol-1-carboxylate + NAD+ (R08108, EC 1.14.12.10). Catalysed by benzoate/toluate 1,2-dioxygenase subunit alpha: RDE2_47690; benzoate/toluate 1,2-dioxygenase subunit beta: RDE2_47700; benzoate/toluate 1,2-dioxygenase reductase component: RDE2_47710.
3-Fluorocyclohexadiene-cis,cis-1,2-diol-1-carboxylate <=> 3-Fluorocatechol. 3-Fluorocyclohexadiene-cis,cis-1,2-diol-1-carboxylate + NAD+ <=> 3-Fluorocatechol + NADH + CO2 + H+ (R08111, EC 1.3.1.25). Catalysed by dihydroxycyclohexadiene carboxylate dehydrogenase: benD.
3-Fluorobenzoate <=> 5-Fluorocyclohexadiene-cis,cis-1,2-diol-1-carboxylate. 3-Fluorobenzoate + NADH + H+ + Oxygen <=> 5-Fluorocyclohexadiene-cis,cis-1,2-diol-1-carboxylate + NAD+ (R08109, EC 1.14.12.10). Catalysed by benzoate/toluate 1,2-dioxygenase subunit alpha: RDE2_47690; benzoate/toluate 1,2-dioxygenase subunit beta: RDE2_47700; benzoate/toluate 1,2-dioxygenase reductase component: RDE2_47710.
5-Fluorocyclohexadiene-cis,cis-1,2-diol-1-carboxylate <=> 4-Fluorocatechol. 5-Fluorocyclohexadiene-cis,cis-1,2-diol-1-carboxylate + NAD+ <=> 4-Fluorocatechol + NADH + CO2 + H+ (R08112, EC 1.3.1.25). Catalysed by dihydroxycyclohexadiene carboxylate dehydrogenase: benD.
4-Fluorobenzoate <=> 4-Fluorocyclohexadiene-cis,cis-1,2-diol-1-carboxylate. 4-Fluorobenzoate + NADH + H+ + Oxygen <=> 4-Fluorocyclohexadiene-cis,cis-1,2-diol-1-carboxylate + NAD+ (R08110, EC 1.14.12.10). Catalysed by benzoate/toluate 1,2-dioxygenase subunit alpha: RDE2_47690; benzoate/toluate 1,2-dioxygenase subunit beta: RDE2_47700; benzoate/toluate 1,2-dioxygenase reductase component: RDE2_47710.
4-Fluorocyclohexadiene-cis,cis-1,2-diol-1-carboxylate <=> 4-Fluorocatechol. 4-Fluorocyclohexadiene-cis,cis-1,2-diol-1-carboxylate + NAD+ <=> 4-Fluorocatechol + NADH + CO2 + H+ (R08113, EC 1.3.1.25). Catalysed by dihydroxycyclohexadiene carboxylate dehydrogenase: benD.
Tetrachlorocatechol <=> Tetrachloro-cis,cis-muconate. Tetrachlorocatechol + Oxygen <=> Tetrachloro-cis,cis-muconate (R09134, EC 1.13.11.1). Catalysed by catechol 1,2-dioxygenase: RDE2_47600.
2,3,5-Trichlorodienelactone <=> 2,3,5-Trichloromaleylacetate. 2,3,5-Trichlorodienelactone + H2O <=> 2,3,5-Trichloromaleylacetate (R09136, EC 3.1.1.45). Catalysed by carboxymethylenebutenolidase: RDE2_42990.
2,3,5-Trichloromaleylacetate <=> 2,4-Dichloro-3-oxoadipate. 2,3,5-Trichloromaleylacetate + 2 NADH + 2 H+ <=> 2,4-Dichloro-3-oxoadipate + 2 NAD+ + Hydrochloric acid (R09137, EC 1.3.1.32). Catalysed by maleylacetate reductase: macA.
2,3,5-Trichloromaleylacetate <=> 2,4-Dichloro-3-oxoadipate. 2,3,5-Trichloromaleylacetate + 2 NADPH + 2 H+ <=> 2,4-Dichloro-3-oxoadipate + 2 NADP+ + Hydrochloric acid (R09138, EC 1.3.1.32). Catalysed by maleylacetate reductase: macA.
3-Chloro-2-methyldienelactone <=> 3-Chloro-2-methylmaleylacetate. 3-Chloro-2-methyldienelactone + H2O <=> 3-Chloro-2-methylmaleylacetate (R09220, EC 3.1.1.45). Catalysed by carboxymethylenebutenolidase: RDE2_42990.
2-Chloro-5-methyl-cis-dienelactone <=> 2-Chloro-5-methylmaleylacetate. 2-Chloro-5-methyl-cis-dienelactone + H2O <=> 2-Chloro-5-methylmaleylacetate (R09222, EC 3.1.1.45). Catalysed by carboxymethylenebutenolidase: RDE2_42990.
2-Chloro-5-methylmaleylacetate <=> 5-Methylmaleylacetate. 2-Chloro-5-methylmaleylacetate + NADH + H+ <=> 5-Methylmaleylacetate + NAD+ + Hydrochloric acid (R09223, EC 1.3.1.32). Catalysed by maleylacetate reductase: macA.
5-Methylmaleylacetate <=> 2-Methyl-3-oxoadipate. 5-Methylmaleylacetate + NADH + H+ <=> 2-Methyl-3-oxoadipate + NAD+ (R09224, EC 1.3.1.32). Catalysed by maleylacetate reductase: macA.
Links beta-Citronellol and (R)-(+)-Citronellal. beta-Citronellol + NAD+ <=> (R)-(+)-Citronellal + NADH + H+ (R10125, EC 1.1.1.-). Catalysed by citronellol/citronellal dehydrogenase: RDE2_44170.
Links (-)-Citronellol and (S)-(-)-Citronellal. (-)-Citronellol + NAD+ <=> (S)-(-)-Citronellal + NADH + H+ (R10126, EC 1.1.1.-). Catalysed by citronellol/citronellal dehydrogenase: RDE2_44170.
Methanesulfonic acid <=> Sulfite. Methanesulfonic acid + Reduced FMN + Oxygen <=> FMN + Sulfite + H2O + Formaldehyde (R10206, EC 1.14.14.34, 1.14.14.5). Catalysed by alkanesulfonate monooxygenase: ssuD (RDE2_02950), RDE2_49780.
3,24-Dioxocholest-4-en-26-oyl-CoA <=> 3-Oxochol-4-en-24-oyl-CoA. 3,24-Dioxocholest-4-en-26-oyl-CoA + CoA <=> 3-Oxochol-4-en-24-oyl-CoA + Propanoyl-CoA (R13467, EC 2.3.1.16). Catalysed by acetyl-CoA acyltransferase: RDE2_05210, fadA_2.
3,22-Dioxochol-4-en-24-oyl-CoA <=> 3-Oxopregnene-20-carboxyl-CoA. 3,22-Dioxochol-4-en-24-oyl-CoA + CoA <=> 3-Oxopregnene-20-carboxyl-CoA + Acetyl-CoA (R13471, EC 2.3.1.16). Catalysed by acetyl-CoA acyltransferase: RDE2_05210, fadA_2.
3-Oxo-4,17-pregnadiene-20-carboxyl-CoA <=> 17-Hydroxy-3-oxo-4-pregnene-20-carboxyl-CoA. 3-Oxo-4,17-pregnadiene-20-carboxyl-CoA + H2O <=> 17-Hydroxy-3-oxo-4-pregnene-20-carboxyl-CoA (R13473, EC 4.2.1.-). Catalysed by 3-oxo-4,17-pregnadiene-20-carboxyl-CoA hydratase beta subunit: RDE2_05570.
(2E)-3-[(3aS,4S,5R,7aS)-5-Hydroxy-7a-methyl-1-oxooctahydro-1H-inden-4-yl]prop-2-enoyl-CoA <=> 3-[(3aS,4S,5R,7aS)-5-Hydroxy-7a-methyl-1-oxooctahydro-1H-inden-4-yl]-3-hydroxypropanoyl-CoA. (2E)-3-[(3aS,4S,5R,7aS)-5-Hydroxy-7a-methyl-1-oxooctahydro-1H-inden-4-yl]prop-2-enoyl-CoA + H2O <=> 3-[(3aS,4S,5R,7aS)-5-Hydroxy-7a-methyl-1-oxooctahydro-1H-inden-4-yl]-3-hydroxypropanoyl-CoA (R13477, EC 4.2.1.-). Catalysed by enoyl-CoA hydratase: RDE2_42820.
3-[(3aS,4S,5R,7aS)-5-Hydroxy-7a-methyl-1-oxooctahydro-1H-inden-4-yl]-3-oxopropanoyl-CoA <=> (3aS,4S,5R,7aS)-5-Hydroxy-7a-methyl-1-oxooctahydro-1H-indene-4-carboxyl-CoA + Acetyl-CoA. 3-[(3aS,4S,5R,7aS)-5-Hydroxy-7a-methyl-1-oxooctahydro-1H-inden-4-yl]-3-oxopropanoyl-CoA + CoA <=> (3aS,4S,5R,7aS)-5-Hydroxy-7a-methyl-1-oxooctahydro-1H-indene-4-carboxyl-CoA + Acetyl-CoA (R13479, EC 2.3.1.16). Catalysed by acetyl-CoA acyltransferase: RDE2_05210, fadA_2.
(3aS,4S,5R,7aS)-5-Hydroxy-7a-methyl-1-oxooctahydro-1H-indene-4-carboxyl-CoA <=> (7aS)-7a-Methyl-1,5-dioxo-2,3,5,6,7,7a-hexahydro-1H-indene-4-carboxyl-CoA (R13480). Catalysed by hydroxylacyl dehydrogenase: RDE2_05190; acyl-CoA dehydrogenase: RDE2_05280.
(3R)-2-(2-carboxyethyl)-3-methyl-6-oxocyclohex-1-ene-1-carboxyl-CoA <=> 9-Carboxy-6-methyl-3,7-dioxononanoyl-CoA. (3R)-2-(2-carboxyethyl)-3-methyl-6-oxocyclohex-1-ene-1-carboxyl-CoA + H2O <=> 9-Carboxy-6-methyl-3,7-dioxononanoyl-CoA (R13482, EC 4.1.-.-). Catalysed by COCHEA-CoA hydrolase alpha subunit: RDE2_05300; COCHEA-CoA hydrolase beta subunit: RDE2_05290.
9-Carboxy-6-methyl-3,7-dioxononanoyl-CoA <=> 7-Carboxy-4-methyl-5-oxoheptanoyl-CoA. 9-Carboxy-6-methyl-3,7-dioxononanoyl-CoA + CoA <=> 7-Carboxy-4-methyl-5-oxoheptanoyl-CoA + Acetyl-CoA (R13483, EC 2.3.1.16). Catalysed by acetyl-CoA acyltransferase: RDE2_05210, fadA_2.
Carboxyguanidine <=> Urea-1-carboxylate. Carboxyguanidine + H2O <=> Urea-1-carboxylate + Ammonia (R13628, EC 3.5.1.140). Catalysed by carboxyguanidine deiminase: RDE2_14740; carboxyguanidine deiminase: RDE2_14750.

## Other genes on the map
RDE2_39000: alpha-methylacyl-CoA racemase [K01796; EC 5.1.99.4]
prpB (RDE2_39240): methylisocitrate lyase [K03417; EC 4.1.3.30]
RDE2_18290: dimethylsulfone monooxygenase [K17228; EC 1.14.14.35]
fadE28 (RDE2_04800): 3-oxo-4-pregnene-20-carboxyl-CoA dehydrogenase alpha subunit [K22821; EC 1.3.99.-]
RDE2_05130: 5OH-HIP-CoA dehydrogenase [K28221; EC 1.3.99.-]

The pathway described above: Microbial metabolism in diverse environments - Rhodococcus sp. RDE2
KEGG pathway rhrd01120

## Modules complete in this genome
Ectoine biosynthesis, aspartate => ectoine (M00033)
Pentose phosphate pathway, oxidative phase, glucose-6P => ribulose-5P (M00006)
Pentose phosphate pathway, non-oxidative phase, fructose-6P => ribose-5P (M00007)
Assimilatory sulfate reduction, sulfate => H2S (M00176)
Dissimilatory nitrate reduction, nitrate => ammonia (M00530)
Benzoate degradation, benzoate => catechol / methylbenzoate => methylcatechol (M00551)
Catechol ortho-cleavage, catechol => 3-oxoadipate (M00568)
Phosphate acetyltransferase-acetate kinase pathway, acetyl-CoA => acetate (M00579)
Methylcitrate cycle (M00982)
